CoA synthesis in Erysipelotrichaceae nov ERR1022332
Subsystem of AGORA2 Erysipelotrichaceae nov ERR1022332, a genome-scale metabolic model of Erysipelotrichaceae nov ERR1022332, version 2.01. It holds 8 reactions and 9 genes.

1. acyl-carrier protein synthase (ACPS1), EC 2.7.8.7
   apoprotein + CoA => acyl carrier protein + H+ + adenosine 3,5-bismonophosphate(4-)  (cytosol)
   Genes: ERR1022332.contigs.RAST.CDS.2431

2. 2 dehydropantoate 2 reductase (DPRr), EC 1.1.1.169
   2-Dehydropantoate + H+ + NADPH <=> NADP+ + (R)-Pantoate  (cytosol)
   Genes: (ERR1022332.contigs.RAST.CDS.1947 or ERR1022332.contigs.RAST.CDS.140 or ERR1022332.contigs.RAST.CDS.510) or ERR1022332.contigs.RAST.CDS.508

3. Pantothenate Kinase (PNTK), EC 2.7.1.33
   ATP + (R)-Pantothenate => D-4-Phosphopantothenate + ADP + H+  (cytosol)
   Genes: ERR1022332.contigs.RAST.CDS.2237

4. Phosphopantothenate-Cysteine Ligase (PPNCL3), EC 6.3.2.-, 6.3.2.5
   D-4-Phosphopantothenate + ATP + L-cysteine => N-((R)-4-Phosphopantothenoyl)-L-cysteine + AMP + H+ + Diphosphate  (cytosol)
   Genes: ERR1022332.contigs.RAST.CDS.2236

5. Phosphopantothenoylcysteine Decarboxylase (PPCDC), EC 4.1.1.36
   N-((R)-4-Phosphopantothenoyl)-L-cysteine + H+ => CO2 + Pantetheine 4-phosphate  (cytosol)
   Genes: ERR1022332.contigs.RAST.CDS.2236 and ERR1022332.contigs.RAST.CDS.2236

6. Phosphopantetheine Adenylyltransferase (Ec 2.7.7.3) (PTPAT)
   ATP + H+ + Pantetheine 4-phosphate => Dephospho-CoA + Diphosphate  (cytosol)
   Genes: ERR1022332.contigs.RAST.CDS.1155

7. Dephospho Coenzyme A Kinase (DPCOAK), EC 2.7.1.24
   ATP + Dephospho-CoA => ADP + CoA + H+  (cytosol)
   Genes: ERR1022332.contigs.RAST.CDS.1137

8. (R)-4-Phosphopantothenate:L-Cysteine Ligase Ec:6.3.2.5 (r0671)
   D-4-Phosphopantothenate + CTP + L-cysteine => N-((R)-4-Phosphopantothenoyl)-L-cysteine + CMP + H+ + Diphosphate  (cytosol)
   Genes: ERR1022332.contigs.RAST.CDS.2236

Genes: ERR1022332.contigs.RAST.CDS.2431, ERR1022332.contigs.RAST.CDS.1137, ERR1022332.contigs.RAST.CDS.1947, ERR1022332.contigs.RAST.CDS.140, ERR1022332.contigs.RAST.CDS.510, ERR1022332.contigs.RAST.CDS.508, ERR1022332.contigs.RAST.CDS.2237, ERR1022332.contigs.RAST.CDS.2236, ERR1022332.contigs.RAST.CDS.1155